Path2Models BMID000000142039: D-Glutamine and D-glutamate metabolism
Organism: Renibacterium salmoninarum (strain ATCC 33209 / DSM 20767 / JCM 11484 / NBRC 15589 / NCIMB 2235)
6 reactions and 27 genes.
The model assigns no subsystems; reactions are grouped by the KEGG pathway of their KEGG reaction, so a group may be only a fragment of its pathway. Arrows are two-way because the pipeline did not curate directions.

reaction | equation | compartment | EC | gene rule | PMID
UDP-N-acetylmuramoyl-L-alanine:D-glutamate ligase(ADP-forming) | H(+) + ADP + phosphate + UDP-N-acetylmuramoyl-L-alanyl-D-glutamate(4-) ⇌ UDP-N-acetylmuramoyl-L-alaninate(3-) + ATP + D-glutamate | intracellular | 6.3.2.9 | RSal33209_2496 or MetaCyc_GHX1_2496_MONOMER | -
glutamate racemase | L-glutamate ⇌ D-glutamate | intracellular | 5.1.1.3 | RSal33209_0018 or RSal33209_1471 or MetaCyc_GHX1_18_MONOMER or MetaCyc_GHX1_1471_MONOMER | -
UDP-N-acetylmuramate:L-alanine ligase (ADP-forming) | H(+) + UDP-N-acetylmuramoyl-L-alaninate(3-) + ADP + phosphate ⇌ ATP + L-alanine zwitterion + UDP-N-acetyl-alpha-D-muramate | intracellular | 6.3.2.8 | RSal33209_2493 or MetaCyc_GHX1_2493_MONOMER | -
L-Glutamine amidohydrolase | H2O + L-glutamine zwitterion ⇌ NH4(+) + L-glutamate | intracellular | 1.4.1.13, 1.4.7.1, 3.5.1.2, 3.5.1.38, 4.3.3.6, 6.3.5.4, 6.3.5.5 | RSal33209_0601 or RSal33209_2447 or RSal33209_2463 or MetaCyc_GHX1_2009_MONOMER or MetaCyc_GHX1_1963_MONOMER or MetaCyc_GHX1_1964_MONOMER or MetaCyc_GHX1_2004_MONOMER or MetaCyc_GHX1_2328_MONOMER or MetaCyc_GHX1_2329_MONOMER or MetaCyc_GHX1_2330_MONOMER or MetaCyc_GHX1_2693_MONOMER or MetaCyc_GHX1_2694_MONOMER or MetaCyc_GHX1_2934_MONOMER or MetaCyc_GHX1_2935_MONOMER | -
L-glutamate:NAD+ oxidoreductase (deaminating) | H2O + NAD(+) + L-glutamate ⇌ H(+) + NADH(2-) + NH4(+) + 2-oxoglutarate | intracellular | 1.4.1.2, 1.4.1.3, 1.4.1.4 | RSal33209_1623 or RSal33209_0658 or RSal33209_2328 or RSal33209_2329 or MetaCyc_GHX1_1623_MONOMER | -
L-Glutamate:NADP+ oxidoreductase (deaminating) | H2O + NADP(+) + L-glutamate ⇌ H(+) + NH4(+) + 2-oxoglutarate + NADPH | intracellular | 1.4.1.13, 1.4.1.2, 1.4.1.3, 1.4.1.4 | RSal33209_0658 or RSal33209_1623 or RSal33209_2328 or RSal33209_2329 or MetaCyc_GHX1_2328_MONOMER or MetaCyc_GHX1_2329_MONOMER or MetaCyc_GHX1_2330_MONOMER | -